One subsystem of AGORA2 Helicobacter pylori SJM180, a genome-scale metabolic model of Helicobacter pylori SJM180, version 2.01: 13 reactions and 12 genes.
Reactions are grouped by the subsystem they have in other AGORA2 strains.

1. 3-Mercaptopyruvate Sulfurtransferase, EC 2.8.1.2
   hydrogen cyanide + 3-mercaptopyruvate => H+ + Pyruvate + thiocyanate  (cytoplasm)
   Genes: WP_000376943.1 or WP_001155636.1 or HPSJM_RS06880
   KEGG R03106; MetaNetX MNXR101422

2. L-methionine-S-oxide reductase, reversible, EC 1.8.4.13, 1.8.4.14
   L-Methionine Sulfoxide + Reduced thioredoxin <=> H2O + L-methionine + Oxidized thioredoxin  (cytoplasm)
   Genes: HPSJM_RS01160
   MetaNetX MNXR83306

3. Methionine Adenosyltransferase, EC 2.5.1.6
   ATP + H2O + L-methionine => S-Adenosyl-L-methionine + phosphate + Diphosphate  (cytoplasm)
   Genes: HPSJM_RS01015
   Rhea 21083; KEGG R00177; MetaNetX MNXR101407

4. S-adenosyl-L-methionine:S-adenosyl-L-methionine 3-amino-3-carboxypropyltransferase
   3 S-Adenosyl-L-methionine <=> 3 5-Methylthioadenosine + 4 H+ + Nicotianamine  (cytoplasm)
   Genes: WP_000603992.1

5. cysteine synthase (Thiosulfate), EC 2.5.1.47
   O-Acetyl-L-serine + Reduced thioredoxin + thiosulfate(2-) <=> Acetate + L-cysteine + H+ + Sulfite + Oxidized thioredoxin  (cytoplasm)
   Genes: WP_000603992.1
   MetaNetX MNXR82091

6. Cysteine Desulfhydrase, EC 4.4.1.1
   L-cysteine + H2O => Hydrogen sulfide + Ammonium + Pyruvate  (cytoplasm)
   Genes: HPSJM_RS00550 or WP_001242821.1
   MetaNetX MNXR82085

7. cysteine synthase, EC 2.5.1.47
   O-Acetyl-L-serine + Hydrogen sulfide => Acetate + L-cysteine + H+  (cytoplasm)
   Genes: 765962.4.119_8.peg
   MetaNetX MNXR30965

8. 3-Mercaptopyruvate:Cyanide Sulfurtransferase, EC 2.8.1.2
   3-mercaptopyruvate + Sulfite => Pyruvate + thiosulfate(2-)  (cytoplasm)
   Genes: HPSJM_RS06880 or WP_001155636.1 or WP_000376943.1
   Rhea 21743; KEGG R03105

9. S-ribosylhomocysteine cleavage enzyme, EC 4.4.1.21
   S-Ribosyl-L-homocysteine => 4,5-dihydroxy-2,3-pentanedione + L-homocysteine  (cytoplasm)
   Genes: HPSJM_RS00545
   MetaNetX MNXR4623

10. Cystathionine Beta-Synthase, EC 4.2.1.22
   L-homocysteine + L-serine => L-cystathionine + H2O  (cytoplasm)
   Genes: 765962.4.119_8.peg
   Rhea 10115; KEGG R01290; MetaNetX MNXR97019

11. Cystathionine G-Lyase, EC 4.4.1.1
   L-cystathionine + H2O => 2-Oxobutanoate + L-cysteine + Ammonium  (cytoplasm)
   Genes: HPSJM_RS00550
   Rhea 14008; KEGG R01001; MetaNetX MNXR97012

12. Serine acetyltransferase (EC 2.3.1.30)
   Acetyl-CoA + L-serine => O-Acetyl-L-serine + CoA  (cytoplasm)
   Genes: 765962.4.1208_1.peg
   MetaNetX MNXR4808

13. L-Serine Ammonia-Lyase Ec:4.3.1.17
   L-serine => Ammonium + Pyruvate  (cytoplasm)
   Genes: HPSJM_RS00670 and HPSJM_RS00670
   MetaNetX MNXR84190

Genes: WP_000603992.1, HPSJM_RS00550, WP_001242821.1, 765962.4.119_8.peg, HPSJM_RS06880, WP_001155636.1, WP_000376943.1, HPSJM_RS01015, HPSJM_RS01160, HPSJM_RS00545, 765962.4.1208_1.peg, HPSJM_RS00670

Subsystem: Methionine and cysteine metabolism